One subsystem of Mycobacterium_tuberculosis_H37Rv_SEED_model (yw595/SEED), a genome-scale metabolic model of Mycobacterium tuberculosis H37Rv: 3 reactions and 3 genes.

1. MECDPDH
   NADH + H+ + 2-C-methyl-D-erythritol2-4-cyclodiphosphate => H2O + NAD + 1-Hydroxy-2-methyl-2-butenyl 4-diphosphate  (cytosol)
   Genes: peg.2870

2. 1-hydroxy-2-methyl-2-(E)-butenyl 4-diphosphate reductase (ipdp), EC 1.17.1.2
   NADH + H+ + 1-Hydroxy-2-methyl-2-butenyl 4-diphosphate => H2O + NAD + Isopentenyldiphosphate  (cytosol)
   Genes: (peg.1112) or (peg.3385)

3. 1-hydroxy-2-methyl-2-(E)-butenyl 4-diphosphate reductase (dmpp), EC 1.17.1.2
   NADH + H+ + 1-Hydroxy-2-methyl-2-butenyl 4-diphosphate => H2O + NAD + DMAPP  (cytosol)
   Genes: (peg.1112) or (peg.3385)

Genes: peg.1112, peg.3385, peg.2870

Subsystem: Isoprenoid Biosynthesis